Metabolic pathways - Streptococcus salivarius NCTC 8618 (part 4 of 4)
KEGG pathway strs01100
Organism: Streptococcus salivarius NCTC 8618 (Prokaryotes > Bacteria > Bacilli > Streptococcus)
Projected from a reference pathway through KEGG orthologs, so not all of it need apply to this organism.

Further reactions
- L-Alanine <=> Pyruvate. L-Alanine + NAD+ + H2O <=> Pyruvate + Ammonia + NADH + H+ (R00396, EC 1.4.1.1). Catalysed by alanine dehydrogenase: SSAL8618_02920.
- L-Alanine <=> D-Alanine (R00401, EC 5.1.1.1). Catalysed by alanine racemase: SSAL8618_08840.
- 2,3-Dihydroxytoluene <=> 2-Hydroxy-6-keto-2,4-heptadienoate. 2,3-Dihydroxytoluene + Oxygen <=> 2-Hydroxy-6-keto-2,4-heptadienoate (R04089, EC 1.13.11.2). Catalysed by catechol 2,3-dioxygenase: SSAL8618_06825.
- 4-Guanidinobutanamide <=> 4-Guanidinobutanoate. 4-Guanidinobutanamide + H2O <=> 4-Guanidinobutanoate + Ammonia (R03180, EC 3.5.1.4). Catalysed by amidase: SSAL8618_05555.
- Indole <=> L-Tryptophan. L-Serine + Indole <=> L-Tryptophan + H2O (R00674, EC 4.2.1.20). Catalysed by tryptophan synthase alpha chain: SSAL8618_08090; tryptophan synthase beta chain: SSAL8618_08095.
- Pyridoxamine phosphate <=> Pyridoxamine. ATP + Pyridoxamine <=> ADP + Pyridoxamine phosphate (R02493, EC 2.7.1.35). Catalysed by pyridoxine kinase: SSAL8618_00980, SSAL8618_06285.
- O-Phospho-L-serine <=> L-Cysteine. O-Phospho-L-serine + Hydrogen sulfide <=> L-Cysteine + Orthophosphate (R07274, EC 2.5.1.47). Catalysed by cysteine synthase: SSAL8618_01990.
- Thymine <=> Thymidine. Thymidine + Orthophosphate <=> Thymine + 2-Deoxy-D-ribose 1-phosphate (R01570, EC 2.4.2.2). Catalysed by pyrimidine-nucleoside phosphorylase: deoA.
- Thymidine <=> dTMP. ATP + Thymidine <=> ADP + dTMP (R01567, EC 2.7.1.21). Catalysed by thymidine kinase: SSAL8618_06210.
- Thymidine <=> dTMP. dTMP + H2O <=> Thymidine + Orthophosphate (R01569, EC 3.1.3.5, 3.1.3.-). Catalysed by 2',3'-cyclic-nucleotide 2'-phosphodiesterase / 3'-nucleotidase / 5'-nucleotidase: SSAL8618_05540; pyrimidine 5'-nucleotidase: SSAL8618_06395.
- Biotin <=> Biotinyl-5'-AMP. ATP + Biotin <=> Diphosphate + Biotinyl-5'-AMP (R01074, EC 6.3.4.15). Catalysed by BirA family transcriptional regulator, biotin operon repressor / biotin---[acetyl-CoA-carboxylase] ligase: SSAL8618_04825.
- Biotinyl-5'-AMP <=> Holo-[carboxylase]. Biotinyl-5'-AMP + Apo-[carboxylase] <=> AMP + Holo-[carboxylase] (R05145, EC 6.3.4.15). Catalysed by BirA family transcriptional regulator, biotin operon repressor / biotin---[acetyl-CoA-carboxylase] ligase: SSAL8618_04825.
- HCO3- <=> CO2. HCO3- + H+ <=> CO2 + H2O (R10092, EC 4.2.1.1). Catalysed by carbonic anhydrase: SSAL8618_09325; carbonic anhydrase: SSAL8618_08520.
- Starch <=> Dextrin. Starch <=> Dextrin + Maltose (R02112, EC 3.2.1.1). Catalysed by alpha-amylase: SSAL8618_07825.
- Maltodextrin <=> Maltose. Maltodextrin + H2O <=> Maltose (R11262, EC 3.2.1.1). Catalysed by alpha-amylase: SSAL8618_07825.
- Maltose <=> D-Glucose. Amylose + n D-Glucose <=> n Maltose (R05196, EC 2.4.1.25). Catalysed by 4-alpha-glucanotransferase: SSAL8618_05395.
- Tetrahydrobiopterin <=> 7,8-Dihydrobiopterin. Tetrahydrobiopterin + NADP+ <=> 7,8-Dihydrobiopterin + NADPH + H+ (R11765, EC 1.5.1.3). Catalysed by dihydrofolate reductase: SSAL8618_03050.
- Reduced FMN <=> FMN. Reduced FMN + NADP+ <=> FMN + NADPH + H+ (R05706, EC 1.5.1.38). Catalysed by FMN reductase (NADPH): SSAL8618_04970.
- Propanoate <=> Propanoyl phosphate. ATP + Propanoate <=> ADP + Propanoyl phosphate (R01353, EC 2.7.2.1). Catalysed by acetate kinase: SSAL8618_09490.
- D-Tagatose 6-phosphate <=> D-Tagatose 1,6-bisphosphate. D-Tagatose 6-phosphate + ATP <=> D-Tagatose 1,6-bisphosphate + ADP (R03236, EC 2.7.1.11). Catalysed by 6-phosphofructokinase 1: SSAL8618_04715.
- D-Tagatose 6-phosphate <=> D-Tagatose 1,6-bisphosphate. CTP + D-Tagatose 6-phosphate <=> CDP + D-Tagatose 1,6-bisphosphate (R03237, EC 2.7.1.11). Catalysed by 6-phosphofructokinase 1: SSAL8618_04715.
- D-Tagatose 6-phosphate <=> D-Tagatose 1,6-bisphosphate. UTP + D-Tagatose 6-phosphate <=> UDP + D-Tagatose 1,6-bisphosphate (R03238, EC 2.7.1.11). Catalysed by 6-phosphofructokinase 1: SSAL8618_04715.
- D-Tagatose 6-phosphate <=> D-Tagatose 1,6-bisphosphate. ITP + D-Tagatose 6-phosphate <=> IDP + D-Tagatose 1,6-bisphosphate (R03239, EC 2.7.1.11). Catalysed by 6-phosphofructokinase 1: SSAL8618_04715.
- myo-Inositol 4-phosphate <=> myo-Inositol. myo-Inositol 4-phosphate + H2O <=> myo-Inositol + Orthophosphate (R01186, EC 3.1.3.25). Catalysed by myo-inositol-1(or 4)-monophosphatase: SSAL8618_05465.
- Glycerone <=> Glycerone phosphate. Phosphoenolpyruvate + Glycerone <=> Pyruvate + Glycerone phosphate (R01012, EC 2.7.1.121). Catalysed by phosphoenolpyruvate---glycerone phosphotransferase subunit DhaK: SSAL8618_06960; phosphoenolpyruvate---glycerone phosphotransferase subunit DhaL: SSAL8618_06955; phosphoenolpyruvate---glycerone phosphotransferase subunit DhaM: SSAL8618_06950.
- Glycerone <=> Glycerol. Glycerol + NAD+ <=> Glycerone + NADH + H+ (R01034, EC 1.1.1.6). Catalysed by glycerol dehydrogenase: SSAL8618_06940.
- 3,4-Dihydroxymandelaldehyde <=> 3,4-Dihydroxyphenylethyleneglycol. 3,4-Dihydroxyphenylethyleneglycol + NAD+ <=> 3,4-Dihydroxymandelaldehyde + NADH + H+ (R04880, EC 1.1.1.1). Catalysed by acetaldehyde dehydrogenase / alcohol dehydrogenase: SSAL8618_09610; alcohol dehydrogenase, propanol-preferring: adhP.
- 3'-Phosphoadenylyl sulfate <=> Adenylyl sulfate. 3'-Phosphoadenylyl sulfate + H2O <=> Adenylyl sulfate + Orthophosphate (R00508, EC 3.1.3.7). Catalysed by bifunctional oligoribonuclease and PAP phosphatase NrnA: SSAL8618_06225.
- UDP-L-arabinose <=> UDP-L-arabinofuranose (R09009, EC 5.4.99.9). Catalysed by UDP-galactopyranose mutase: SSAL8618_05200.
- Raffinose <=> Melibiose. Raffinose + H2O <=> Melibiose + D-Fructose (R02410, EC 3.2.1.26). Catalysed by beta-fructofuranosidase: SSAL8618_08885.
- Stachyose <=> D-Gal alpha 1->6D-Gal alpha 1->6D-Glucose. Stachyose + H2O <=> D-Gal alpha 1->6D-Gal alpha 1->6D-Glucose + D-Fructose (R03635, EC 3.2.1.26). Catalysed by beta-fructofuranosidase: SSAL8618_08885.
- sn-Glycerol 3-phosphate <=> Glycerone phosphate. sn-Glycerol 3-phosphate + NAD+ <=> Glycerone phosphate + NADH + H+ (R00842, EC 1.1.1.94). Catalysed by glycerol-3-phosphate dehydrogenase (NAD(P)+): SSAL8618_09370.
- sn-Glycerol 3-phosphate <=> Glycerone phosphate. sn-Glycerol 3-phosphate + NADP+ <=> Glycerone phosphate + NADPH + H+ (R00844, EC 1.1.1.94). Catalysed by glycerol-3-phosphate dehydrogenase (NAD(P)+): SSAL8618_09370.
- sn-Glycerol 3-phosphate <=> 1-Acyl-sn-glycerol 3-phosphate. Acyl phosphate + sn-Glycerol 3-phosphate <=> 1-Acyl-sn-glycerol 3-phosphate + Orthophosphate (R12241, EC 2.3.1.275). Catalysed by acyl phosphate:glycerol-3-phosphate acyltransferase: SSAL8618_03090.
- 1,2-Diacyl-sn-glycerol <=> Phosphatidate. ATP + 1,2-Diacyl-sn-glycerol <=> ADP + Phosphatidate (R02240, EC 2.7.1.107). Catalysed by diacylglycerol kinase (ATP): SSAL8618_07925.
- Diglucosyldiacylglycerol <=> Glycerophosphoglycoglycerolipid. Phosphatidylglycerol + Diglucosyldiacylglycerol <=> 1,2-Diacyl-sn-glycerol + Glycerophosphoglycoglycerolipid (R05081, EC 2.7.8.20). Catalysed by lipoteichoic acid synthase: SSAL8618_03575.
- 1,2-Diacyl-sn-glycerol <=> 1,2-Diacyl-3-alpha-D-glucosyl-sn-glycerol. UDP-glucose + 1,2-Diacyl-sn-glycerol <=> UDP + 1,2-Diacyl-3-alpha-D-glucosyl-sn-glycerol (R10850, EC 2.4.1.337). Catalysed by 1,2-diacylglycerol 3-alpha-glucosyltransferase: SSAL8618_02995.
- 1,2-Diacyl-3-alpha-D-glucosyl-sn-glycerol <=> alpha-Kojibiosyldiacylglycerol. UDP-glucose + 1,2-Diacyl-3-alpha-D-glucosyl-sn-glycerol <=> UDP + alpha-Kojibiosyldiacylglycerol (R05164, EC 2.4.1.208). Catalysed by 1,2-diacylglycerol-3-alpha-glucose alpha-1,2-glucosyltransferase: SSAL8618_02990.
- alpha-Kojibiosyldiacylglycerol <=> Glycerophosphoglycoglycerolipid. Phosphatidylglycerol + alpha-Kojibiosyldiacylglycerol <=> 1,2-Diacyl-sn-glycerol + Glycerophosphoglycoglycerolipid (R10849, EC 2.7.8.20). Catalysed by lipoteichoic acid synthase: SSAL8618_03575.
- N-Acetyl-D-glucosamine 6-phosphate <=> D-Glucosamine 6-phosphate. N-Acetyl-D-glucosamine 6-phosphate + H2O <=> D-Glucosamine 6-phosphate + Acetate (R02059, EC 3.5.1.25). Catalysed by N-acetylglucosamine-6-phosphate deacetylase: SSAL8618_02715.
- CDP-diacylglycerol <=> Phosphatidylglycerophosphate. CDP-diacylglycerol + sn-Glycerol 3-phosphate <=> CMP + Phosphatidylglycerophosphate (R01801, EC 2.7.8.5). Catalysed by CDP-diacylglycerol---glycerol-3-phosphate 3-phosphatidyltransferase: SSAL8618_10120.
- Cardiolipin <=> Phosphatidylglycerol. 2 Phosphatidylglycerol <=> Cardiolipin + Glycerol (R07390, EC 2.7.8.-). Catalysed by cardiolipin synthase A/B: SSAL8618_06365, SSAL8618_06375.
- D-Glucose 6-phosphate <=> D-Glucose. ATP + D-Glucose <=> ADP + D-Glucose 6-phosphate (R00299, EC 2.7.1.2). Catalysed by glucokinase: SSAL8618_04185.
- D-Glucose 6-phosphate <=> D-Fructose 6-phosphate (R00771, EC 5.3.1.9). Catalysed by glucose-6-phosphate isomerase: pgi.
- Cys-Gly <=> Glycine + L-Cysteine. Cys-Gly + H2O <=> L-Cysteine + Glycine (R00899, EC 3.4.11.2). Catalysed by aminopeptidase N: SSAL8618_05425.
- R-S-Cysteinylglycine <=> S-Substituted L-cysteine. R-S-Cysteinylglycine + H2O <=> S-Substituted L-cysteine + Glycine (R04951, EC 3.4.11.2). Catalysed by aminopeptidase N: SSAL8618_05425.
- Glutathione disulfide <=> Glutathione. 2 Glutathione + NADP+ <=> Glutathione disulfide + NADPH + H+ (R00115, EC 1.8.1.7). Catalysed by glutathione reductase (NADPH): SSAL8618_02195.
- Glutathione disulfide <=> Glutathione. Hydrogen peroxide + 2 Glutathione <=> Glutathione disulfide + 2 H2O (R00274, EC 1.11.1.9). Catalysed by glutathione peroxidase: SSAL8618_06775.
- L-Asparagine <=> L-Aspartate. ATP + L-Aspartate + Ammonia <=> AMP + Diphosphate + L-Asparagine (R00483, EC 6.3.1.1). Catalysed by aspartate--ammonia ligase: SSAL8618_02090.
- L-Asparagine <=> L-Aspartate. L-Asparagine + H2O <=> L-Aspartate + Ammonia (R00485, EC 3.5.1.1). Catalysed by L-asparaginase: SSAL8618_08810.
- ITP <=> IMP. ITP + H2O <=> IMP + Diphosphate (R00720, EC 3.6.1.66). Catalysed by XTP/dITP diphosphohydrolase: SSAL8618_01610.
- ITP <=> IDP. ATP + IDP <=> ADP + ITP (R00722, EC 2.7.4.6). Catalysed by nucleoside-diphosphate kinase: SSAL8618_05765.
- Ethanol <=> Acetaldehyde. Ethanol + NAD+ <=> Acetaldehyde + NADH + H+ (R00754, EC 1.1.1.1). Catalysed by acetaldehyde dehydrogenase / alcohol dehydrogenase: SSAL8618_09610; alcohol dehydrogenase, propanol-preferring: adhP.
- ADP-ribose <=> D-Ribose 5-phosphate. ADP-ribose + H2O <=> AMP + D-Ribose 5-phosphate (R01054, EC 3.6.1.13, 3.6.1.-). Catalysed by ADP-ribose diphosphatase: SSAL8618_02970.
- Butanal <=> Butanoyl-CoA. Butanal + CoA + NAD+ <=> Butanoyl-CoA + NADH + H+ (R01172, EC 1.2.1.10). Catalysed by acetaldehyde dehydrogenase / alcohol dehydrogenase: SSAL8618_09610.
- O-Acetyl-L-homoserine <=> L-Homocysteine. O-Acetyl-L-homoserine + Hydrogen sulfide <=> L-Homocysteine + Acetate (R01287, EC 2.5.1.49). Catalysed by O-acetylhomoserine (thiol)-lyase: SSAL8618_05515.
- L-Asparagine <=> 2-Oxosuccinamate. L-Asparagine + 2-Oxo acid <=> 2-Oxosuccinamate + L-Amino acid (R01346, EC 2.6.1.14). Catalysed by asparagine---oxo-acid transaminase: SSAL8618_06015.
- 2-Oxosuccinamate <=> Oxaloacetate. 2-Oxosuccinamate + H2O <=> Oxaloacetate + Ammonia (R00348, EC 3.5.1.3). Catalysed by omega-amidase: SSAL8618_02510.
- Deoxycytidine <=> dCMP. dCMP + H2O <=> Deoxycytidine + Orthophosphate (R01664, EC 3.1.3.5, 3.1.3.-). Catalysed by 2',3'-cyclic-nucleotide 2'-phosphodiesterase / 3'-nucleotidase / 5'-nucleotidase: SSAL8618_05540; pyrimidine 5'-nucleotidase: SSAL8618_06395.
- (R)-S-Lactoylglutathione <=> (R)-Lactate. (R)-S-Lactoylglutathione + H2O <=> Glutathione + (R)-Lactate (R01736, EC 3.1.2.6). Catalysed by hydroxyacylglutathione hydrolase: SSAL8618_06030.
- O-Acetyl-L-homoserine <=> L-Homoserine. Acetyl-CoA + L-Homoserine <=> CoA + O-Acetyl-L-homoserine (R01776, EC 2.3.1.31). Catalysed by homoserine O-succinyltransferase/O-acetyltransferase: SSAL8618_04600.
- O-Acetyl-L-homoserine <=> L-Homocysteine. O-Acetyl-L-homoserine + Thiosulfate + Thioredoxin + H+ <=> L-Homocysteine + Sulfite + Thioredoxin disulfide + Acetate (R02026). Catalysed by cystathionine gamma-synthase: SSAL8618_01920; O-acetylhomoserine (thiol)-lyase: SSAL8618_05515.
- (S)-Lactaldehyde <=> Methylglyoxal. (S)-Lactaldehyde + NAD+ <=> Methylglyoxal + NADH + H+ (R10715, EC 1.1.1.6). Catalysed by glycerol dehydrogenase: SSAL8618_06940.
- Nicotinamide-beta-riboside <=> Nicotinamide. Nicotinamide-beta-riboside + Orthophosphate <=> Nicotinamide + alpha-D-Ribose 1-phosphate (R02294, EC 2.4.2.1). Catalysed by purine-nucleoside phosphorylase: SSAL8618_05110; purine-nucleoside phosphorylase: SSAL8618_05130.
- Nicotinamide-beta-riboside <=> Nicotinamide D-ribonucleotide. Nicotinamide D-ribonucleotide + H2O <=> Nicotinamide-beta-riboside + Orthophosphate (R02323, EC 3.1.3.5). Catalysed by 2',3'-cyclic-nucleotide 2'-phosphodiesterase / 3'-nucleotidase / 5'-nucleotidase: SSAL8618_05540.
- Nicotinamide D-ribonucleotide <=> NAD+. ATP + Nicotinamide D-ribonucleotide <=> Diphosphate + NAD+ (R00137, EC 2.7.7.1, 2.7.7.18). Catalysed by nicotinate-nucleotide adenylyltransferase: nadD; HTH-type transcriptional regulator, transcriptional repressor of NAD biosynthesis genes: SSAL8618_02295.
- Nicotinamide-beta-riboside <=> Nicotinamide D-ribonucleotide. ATP + Nicotinamide-beta-riboside <=> ADP + Nicotinamide D-ribonucleotide (R02324, EC 2.7.1.22). Catalysed by HTH-type transcriptional regulator, transcriptional repressor of NAD biosynthesis genes: SSAL8618_02295.
- Deoxycytidine <=> Deoxyuridine. Deoxycytidine + H2O <=> Deoxyuridine + Ammonia (R02485, EC 3.5.4.5). Catalysed by cytidine deaminase: SSAL8618_06055.
- Deoxyuridine <=> dUMP. ATP + Deoxyuridine <=> ADP + dUMP (R02099, EC 2.7.1.21). Catalysed by thymidine kinase: SSAL8618_06210.
- Deoxyuridine <=> dUMP. dUMP + H2O <=> Deoxyuridine + Orthophosphate (R02102, EC 3.1.3.5, 3.1.3.-). Catalysed by 2',3'-cyclic-nucleotide 2'-phosphodiesterase / 3'-nucleotidase / 5'-nucleotidase: SSAL8618_05540; pyrimidine 5'-nucleotidase: SSAL8618_06395.
- Deoxyuridine <=> Uracil. Deoxyuridine + Orthophosphate <=> Uracil + 2-Deoxy-D-ribose 1-phosphate (R02484, EC 2.4.2.2, 2.4.2.1). Catalysed by pyrimidine-nucleoside phosphorylase: deoA; purine-nucleoside phosphorylase: SSAL8618_05110; purine-nucleoside phosphorylase: SSAL8618_05130.
- (R)-S-Lactoylglutathione <=> Methylglyoxal. (R)-S-Lactoylglutathione <=> Glutathione + Methylglyoxal (R02530, EC 4.4.1.5). Catalysed by lactoylglutathione lyase: SSAL8618_07780.
- beta-D-Fructose 6-phosphate <=> alpha-D-Glucose 6-phosphate. alpha-D-Glucose 6-phosphate <=> beta-D-Fructose 6-phosphate (R02740, EC 5.3.1.9). Catalysed by glucose-6-phosphate isomerase: pgi.
- 2-Deoxy-D-ribose 1-phosphate <=> 2-Deoxy-D-ribose 5-phosphate (R02749, EC 5.4.2.7). Catalysed by phosphopentomutase: SSAL8618_05100.
- 2-Deoxy-D-ribose 5-phosphate <=> D-Glyceraldehyde 3-phosphate. 2-Deoxy-D-ribose 5-phosphate <=> D-Glyceraldehyde 3-phosphate + Acetaldehyde (R01066, EC 4.1.2.4). Catalysed by deoxyribose-phosphate aldolase: SSAL8618_06060.
- 3-Oxoacyl-[acyl-carrier protein] <=> (3R)-3-Hydroxyacyl-[acyl-carrier protein]. (3R)-3-Hydroxyacyl-[acyl-carrier protein] + NADP+ <=> 3-Oxoacyl-[acyl-carrier protein] + NADPH + H+ (R02767, EC 1.1.1.100). Catalysed by 3-oxoacyl-[acyl-carrier protein] reductase: SSAL8618_02135.
- (3R)-3-Hydroxyacyl-[acyl-carrier protein] <=> trans-2,3-Dehydroacyl-[acyl-carrier protein]. (3R)-3-Hydroxyacyl-[acyl-carrier protein] <=> trans-2,3-Dehydroacyl-[acyl-carrier protein] + H2O (R10208, EC 4.2.1.59). Catalysed by 3-hydroxyacyl-[acyl-carrier-protein] dehydratase: SSAL8618_02150.
- UDP-N-acetylmuramoyl-L-alanine <=> UDP-N-acetylmuramoyl-L-alanyl-D-glutamate. ATP + UDP-N-acetylmuramoyl-L-alanine + D-Glutamate <=> ADP + Orthophosphate + UDP-N-acetylmuramoyl-L-alanyl-D-glutamate (R02783, EC 6.3.2.9). Catalysed by UDP-N-acetylmuramoylalanine--D-glutamate ligase: murD (SSAL8618_04200).
- UDP-N-acetylmuramoyl-L-alanyl-D-glutamate <=> UDP-N-acetylmuramoyl-L-alanyl-gamma-D-glutamyl-L-lysine. ATP + UDP-N-acetylmuramoyl-L-alanyl-D-glutamate + L-Lysine <=> ADP + Orthophosphate + UDP-N-acetylmuramoyl-L-alanyl-gamma-D-glutamyl-L-lysine (R02786, EC 6.3.2.7). Catalysed by UDP-N-acetylmuramoyl-L-alanyl-D-glutamate-L-lysine ligase: SSAL8618_01905.
- UDP-N-acetylmuramoyl-L-alanyl-gamma-D-glutamyl-L-lysine <=> UDPMurNAc(oyl-L-Ala-D-gamma-Glu-L-Lys-D-Ala-D-Ala). ATP + UDP-N-acetylmuramoyl-L-alanyl-gamma-D-glutamyl-L-lysine + D-Alanyl-D-alanine <=> ADP + Orthophosphate + UDPMurNAc(oyl-L-Ala-D-gamma-Glu-L-Lys-D-Ala-D-Ala) (R04573, EC 6.3.2.10). Catalysed by UDP-N-acetylmuramoyl-tripeptide--D-alanyl-D-alanine ligase: SSAL8618_08025.
- UDPMurNAc(oyl-L-Ala-D-gamma-Glu-L-Lys-D-Ala-D-Ala) <=> MurAc(oyl-L-Ala-D-gamma-Glu-L-Lys-D-Ala-D-Ala)-diphospho-undecaprenol. UDPMurNAc(oyl-L-Ala-D-gamma-Glu-L-Lys-D-Ala-D-Ala) + di-trans,poly-cis-Undecaprenyl phosphate <=> UMP + MurAc(oyl-L-Ala-D-gamma-Glu-L-Lys-D-Ala-D-Ala)-diphospho-undecaprenol (R05629, EC 2.7.8.13). Catalysed by phospho-N-acetylmuramoyl-pentapeptide-transferase: SSAL8618_08665.
- MurAc(oyl-L-Ala-D-gamma-Glu-L-Lys-D-Ala-D-Ala)-diphospho-undecaprenol <=> Undecaprenyl-diphospho-N-acetylmuramoyl-(N-acetylglucosamine)-L-alanyl-gamma-D-glutamyl-L-lysyl-D-alanyl-D-alanine. MurAc(oyl-L-Ala-D-gamma-Glu-L-Lys-D-Ala-D-Ala)-diphospho-undecaprenol + UDP-N-acetyl-alpha-D-glucosamine <=> Undecaprenyl-diphospho-N-acetylmuramoyl-(N-acetylglucosamine)-L-alanyl-gamma-D-glutamyl-L-lysyl-D-alanyl-D-alanine + UDP (R05662, EC 2.4.1.227). Catalysed by UDP-N-acetylglucosamine--N-acetylmuramyl-(pentapeptide) pyrophosphoryl-undecaprenol N-acetylglucosamine transferase: SSAL8618_04205.
- Undecaprenyl-diphospho-N-acetylmuramoyl-(N-acetylglucosamine)-L-alanyl-gamma-D-glutamyl-L-lysyl-D-alanyl-D-alanine <=> Undecaprenyl-diphospho-N-acetylmuramoyl-(N-acetylglucosamine)-L-alanyl-D-isoglutaminyl-L-lysyl-D-alanyl-D-alanine. ATP + Undecaprenyl-diphospho-N-acetylmuramoyl-(N-acetylglucosamine)-L-alanyl-gamma-D-glutamyl-L-lysyl-D-alanyl-D-alanine + Ammonia <=> ADP + Orthophosphate + Undecaprenyl-diphospho-N-acetylmuramoyl-(N-acetylglucosamine)-L-alanyl-D-isoglutaminyl-L-lysyl-D-alanyl-D-alanine (R05030, EC 6.3.5.13). Catalysed by lipid II isoglutaminyl synthase (glutamine-hydrolysing): SSAL8618_04350; lipid II isoglutaminyl synthase (glutamine-hydrolysing): SSAL8618_04355.
- Undecaprenyl-diphospho-N-acetylmuramoyl-(N-acetylglucosamine)-L-alanyl-gamma-D-glutamyl-L-lysyl-D-alanyl-D-alanine <=> Undecaprenyl-diphospho-N-acetylmuramoyl-(N-acetylglucosamine)-L-alanyl-gamma-D-glutamyl-L-lysyl-(L-alanyl)-D-alanyl-D-alanine. L-Alanyl-tRNA + Undecaprenyl-diphospho-N-acetylmuramoyl-(N-acetylglucosamine)-L-alanyl-gamma-D-glutamyl-L-lysyl-D-alanyl-D-alanine <=> tRNA(Ala) + Undecaprenyl-diphospho-N-acetylmuramoyl-(N-acetylglucosamine)-L-alanyl-gamma-D-glutamyl-L-lysyl-(L-alanyl)-D-alanyl-D-alanine (R08779, EC 2.3.2.10). Catalysed by serine/alanine adding enzyme: SSAL8618_04945.
- Undecaprenyl-diphospho-N-acetylmuramoyl-(N-acetylglucosamine)-L-alanyl-gamma-D-glutamyl-L-lysyl-(L-alanyl)-D-alanyl-D-alanine <=> Undecaprenyl-diphospho-N-acetylmuramoyl-(N-acetylglucosamine)-L-alanyl-gamma-D-glutamyl-L-lysyl-(L-alanyl-L-alanyl)-D-alanyl-D-alanine. L-Alanyl-tRNA + Undecaprenyl-diphospho-N-acetylmuramoyl-(N-acetylglucosamine)-L-alanyl-gamma-D-glutamyl-L-lysyl-(L-alanyl)-D-alanyl-D-alanine <=> tRNA(Ala) + Undecaprenyl-diphospho-N-acetylmuramoyl-(N-acetylglucosamine)-L-alanyl-gamma-D-glutamyl-L-lysyl-(L-alanyl-L-alanyl)-D-alanyl-D-alanine (R08780, EC 2.3.2.-). Catalysed by alanine adding enzyme: SSAL8618_03150.
- XTP <=> Xanthosine 5'-phosphate. XTP + H2O <=> Xanthosine 5'-phosphate + Diphosphate (R02720, EC 3.6.1.66). Catalysed by XTP/dITP diphosphohydrolase: SSAL8618_01610.
- Pantetheine <=> Pantetheine 4'-phosphate. ATP + Pantetheine <=> ADP + Pantetheine 4'-phosphate (R02971, EC 2.7.1.33). Catalysed by type I pantothenate kinase: SSAL8618_06075.
- 3-Mercaptolactate <=> Mercaptopyruvate. 3-Mercaptolactate + NAD+ <=> Mercaptopyruvate + NADH + H+ (R03104, EC 1.1.1.27). Catalysed by L-lactate dehydrogenase: SSAL8618_03615, SSAL8618_06265.
- UDP-N-acetylmuramoyl-L-alanine <=> UDP-N-acetylmuramate. ATP + UDP-N-acetylmuramate + L-Alanine <=> ADP + Orthophosphate + UDP-N-acetylmuramoyl-L-alanine (R03193, EC 6.3.2.8). Catalysed by UDP-N-acetylmuramate--alanine ligase: SSAL8618_01540.
- O-Acetyl-L-homoserine <=> L-Cystathionine. O-Acetyl-L-homoserine + L-Cysteine <=> L-Cystathionine + Acetate (R03217, EC 2.5.1.48). Catalysed by cystathionine gamma-synthase: SSAL8618_01920.
- 2',3'-Cyclic AMP <=> 3'-AMP. 2',3'-Cyclic AMP + H2O <=> 3'-AMP (R03537, EC 3.1.4.16). Catalysed by 2',3'-cyclic-nucleotide 2'-phosphodiesterase / 3'-nucleotidase: cpdB (SSAL8618_01125); 2',3'-cyclic-nucleotide 2'-phosphodiesterase / 3'-nucleotidase / 5'-nucleotidase: SSAL8618_05540.
- 3'-AMP <=> Adenosine. 3'-AMP + H2O <=> Adenosine + Orthophosphate (R01562, EC 3.1.3.6). Catalysed by 2',3'-cyclic-nucleotide 2'-phosphodiesterase / 3'-nucleotidase: cpdB; 2',3'-cyclic-nucleotide 2'-phosphodiesterase / 3'-nucleotidase / 5'-nucleotidase: SSAL8618_05540.
- 2',3'-Cyclic UMP <=> 3'-UMP. 2',3'-Cyclic UMP + H2O <=> 3'-UMP (R03538, EC 3.1.4.16). Catalysed by 2',3'-cyclic-nucleotide 2'-phosphodiesterase / 3'-nucleotidase: cpdB; 2',3'-cyclic-nucleotide 2'-phosphodiesterase / 3'-nucleotidase / 5'-nucleotidase: SSAL8618_05540.
- 3'-UMP <=> Uridine. 3'-UMP + H2O <=> Uridine + Orthophosphate (R01877, EC 3.1.3.6). Catalysed by 2',3'-cyclic-nucleotide 2'-phosphodiesterase / 3'-nucleotidase: cpdB; 2',3'-cyclic-nucleotide 2'-phosphodiesterase / 3'-nucleotidase / 5'-nucleotidase: SSAL8618_05540.
- Carbamate <=> Carbamoyl phosphate. ATP + Carbamate <=> ADP + Carbamoyl phosphate (R01395, EC 6.3.5.5). Catalysed by carbamoyl-phosphate synthase large subunit: SSAL8618_02830; carbamoyl-phosphate synthase small subunit: SSAL8618_02825.
- L-Selenocysteine <=> L-Alanine + Hydrogen selenide. L-Selenocysteine + Reduced acceptor <=> Hydrogen selenide + L-Alanine + Acceptor (R03599, EC 4.4.1.16). Catalysed by cysteine desulfurase / selenocysteine lyase: SSAL8618_01265.
- Phylloquinone <=> Phylloquinol. Phylloquinone + NADH + H+ <=> Phylloquinol + NAD+ (R03816, EC 1.6.5.2). Catalysed by NAD(P)H dehydrogenase (quinone): SSAL8618_09240; NAD(P)H dehydrogenase (quinone): SSAL8618_05705.
- Glutaminyl-tRNA <=> L-Glutamyl-tRNA(Gln). Glutaminyl-tRNA + L-Glutamate + Orthophosphate + ADP <=> L-Glutamyl-tRNA(Gln) + L-Glutamine + ATP + H2O (R03905, EC 6.3.5.7). Catalysed by aspartyl-tRNA(Asn)/glutamyl-tRNA(Gln) amidotransferase subunit A: gatA (SSAL8618_08355); aspartyl-tRNA(Asn)/glutamyl-tRNA(Gln) amidotransferase subunit B: SSAL8618_08350; aspartyl-tRNA(Asn)/glutamyl-tRNA(Gln) amidotransferase subunit C: SSAL8618_08360.
- L-Glutamyl-tRNA(Gln) <=> L-Glutamate. ATP + L-Glutamate + tRNA(Gln) <=> AMP + Diphosphate + L-Glutamyl-tRNA(Gln) (R03651, EC 6.1.1.24). Catalysed by nondiscriminating glutamyl-tRNA synthetase: SSAL8618_09300.
- 2',3'-Cyclic CMP <=> 3'-CMP. 2',3'-Cyclic CMP + H2O <=> 3'-CMP (R03929, EC 3.1.4.16). Catalysed by 2',3'-cyclic-nucleotide 2'-phosphodiesterase / 3'-nucleotidase: cpdB; 2',3'-cyclic-nucleotide 2'-phosphodiesterase / 3'-nucleotidase / 5'-nucleotidase: SSAL8618_05540.
- 3'-CMP <=> Cytidine. 3'-CMP + H2O <=> Cytidine + Orthophosphate (R02370, EC 3.1.3.6). Catalysed by 2',3'-cyclic-nucleotide 2'-phosphodiesterase / 3'-nucleotidase: cpdB; 2',3'-cyclic-nucleotide 2'-phosphodiesterase / 3'-nucleotidase / 5'-nucleotidase: SSAL8618_05540.
- L-Selenocysteine <=> L-Selenocystathionine. O-Phosphorylhomoserine + L-Selenocysteine <=> L-Selenocystathionine + Orthophosphate (R04944, EC 2.5.1.48). Catalysed by cystathionine gamma-synthase: SSAL8618_01920.
- L-Selenocystathionine <=> Selenohomocysteine. L-Selenocystathionine + H2O <=> Selenohomocysteine + Ammonia + Pyruvate (R04941, EC 4.4.1.13). Catalysed by cysteine-S-conjugate beta-lyase: SSAL8618_01925.
- Selenohomocysteine <=> L-Selenomethionine. Selenohomocysteine + 5-Methyltetrahydropteroyltri-L-glutamate <=> L-Selenomethionine + Tetrahydropteroyltri-L-glutamate (R09365, EC 2.1.1.14). Catalysed by 5-methyltetrahydropteroyltriglutamate--homocysteine methyltransferase: SSAL8618_06125.
- L-Selenomethionine <=> Selenomethionyl-tRNA(Met). ATP + L-Selenomethionine + tRNA(Met) <=> AMP + Diphosphate + Selenomethionyl-tRNA(Met) (R04773, EC 6.1.1.10). Catalysed by methionyl-tRNA synthetase: SSAL8618_02395.
- L-Selenocysteine <=> L-Selenocystathionine. O-Succinyl-L-homoserine + L-Selenocysteine <=> L-Selenocystathionine + Succinate (R04946, EC 2.5.1.48). Catalysed by cystathionine gamma-synthase: SSAL8618_01920.
- 2',3'-Cyclic GMP <=> Guanosine 3'-phosphate. 2',3'-Cyclic GMP + H2O <=> Guanosine 3'-phosphate (R05135, EC 3.1.4.16). Catalysed by 2',3'-cyclic-nucleotide 2'-phosphodiesterase / 3'-nucleotidase: cpdB; 2',3'-cyclic-nucleotide 2'-phosphodiesterase / 3'-nucleotidase / 5'-nucleotidase: SSAL8618_05540.
- Guanosine 3'-phosphate <=> Guanosine. Guanosine 3'-phosphate + H2O <=> Guanosine + Orthophosphate (R02148, EC 3.1.3.6). Catalysed by 2',3'-cyclic-nucleotide 2'-phosphodiesterase / 3'-nucleotidase: cpdB; 2',3'-cyclic-nucleotide 2'-phosphodiesterase / 3'-nucleotidase / 5'-nucleotidase: SSAL8618_05540.
- trans-3-Chloroallyl aldehyde <=> trans-3-Chloro-2-propene-1-ol. trans-3-Chloro-2-propene-1-ol + NAD+ <=> trans-3-Chloroallyl aldehyde + NADH + H+ (R05233, EC 1.1.1.1). Catalysed by acetaldehyde dehydrogenase / alcohol dehydrogenase: SSAL8618_09610; alcohol dehydrogenase, propanol-preferring: adhP.
- cis-3-Chloroallyl aldehyde <=> cis-3-Chloro-2-propene-1-ol. cis-3-Chloro-2-propene-1-ol + NAD+ <=> cis-3-Chloroallyl aldehyde + NADH + H+ (R05234, EC 1.1.1.1). Catalysed by acetaldehyde dehydrogenase / alcohol dehydrogenase: SSAL8618_09610; alcohol dehydrogenase, propanol-preferring: adhP.
- 4-Chlorocatechol <=> 5-Chloro-2-hydroxymuconic semialdehyde. 4-Chlorocatechol + Oxygen <=> 5-Chloro-2-hydroxymuconic semialdehyde (R05406, EC 1.13.11.2). Catalysed by catechol 2,3-dioxygenase: SSAL8618_06825.
- (R)-Lipoate <=> Lipoyl-AMP. ATP + (R)-Lipoate <=> Diphosphate + Lipoyl-AMP (R07770, EC 6.3.1.20). Catalysed by lipoate---protein ligase: SSAL8618_05415.
- scyllo-Inositol <=> 2,4,6/3,5-Pentahydroxycyclohexanone. scyllo-Inositol + NADP+ <=> 2,4,6/3,5-Pentahydroxycyclohexanone + NADPH + H+ (R09954, EC 1.1.1.-). Catalysed by scyllo-inositol 2-dehydrogenase (NADP+): SSAL8618_03155.
- Maltose 6'-phosphate <=> Maltose. Maltose 6'-phosphate + H2O <=> Maltose + Orthophosphate (R10486, EC 3.1.3.90). Catalysed by maltose 6'-phosphate phosphatase: SSAL8618_01320.
- Propane-1,2-diol <=> Hydroxyacetone. Propane-1,2-diol + NAD+ <=> Hydroxyacetone + NADH + H+ (R10717, EC 1.1.1.6). Catalysed by glycerol dehydrogenase: SSAL8618_06940.
- L-Allothreonine <=> L-2-Amino-3-oxobutanoic acid. L-Allothreonine + NADP+ <=> L-2-Amino-3-oxobutanoic acid + NADPH + H+ (R10851, EC 1.1.1.381). Catalysed by 3-hydroxy acid dehydrogenase / malonic semialdehyde reductase: SSAL8618_04050.
- (S)-2-Aminobutanoate <=> 2-Oxobutanoate. (S)-2-Aminobutanoate + 2-Oxoglutarate <=> 2-Oxobutanoate + L-Glutamate (R10991, EC 2.6.1.42). Catalysed by branched-chain amino acid aminotransferase: SSAL8618_03110.
- (S)-2-Aminobutanoate <=> gamma-L-Glutamyl-L-2-aminobutyrate. ATP + L-Glutamate + (S)-2-Aminobutanoate <=> ADP + Orthophosphate + gamma-L-Glutamyl-L-2-aminobutyrate (R10993, EC 6.3.2.2). Catalysed by glutamate---cysteine ligase: SSAL8618_07275.
- (R)-Lipoate <=> Enzyme N6-(lipoyl)lysine. ATP + (R)-Lipoate + [Lipoyl-carrier protein]-L-lysine <=> Protein N6-(lipoyl)lysine + AMP + Diphosphate (R11143, EC 6.3.1.20). Catalysed by lipoate---protein ligase: SSAL8618_05415.
- Dextran <=> Isomaltose (R11309, EC 3.2.1.11). Catalysed by dextranase: SSAL8618_01145.
- Acyl-[acyl-carrier protein] <=> Acyl phosphate. Acyl-[acyl-carrier protein] + Orthophosphate <=> Acyl phosphate + Acyl-carrier protein (R12240, EC 2.3.1.274). Catalysed by phosphate acyltransferase: SSAL8618_00205.
- (R)-Lipoate <=> Lipoylprotein. ATP + (R)-Lipoate + Glycine cleavage system H <=> Lipoylprotein + AMP + Diphosphate (R12433, EC 6.3.1.20). Catalysed by lipoate---protein ligase: SSAL8618_05415.
- Dihydrolipoate <=> Dihydrolipoyl-AMP. ATP + Dihydrolipoate <=> Dihydrolipoyl-AMP + Diphosphate (R12434). Catalysed by lipoate---protein ligase: SSAL8618_05415.
- Acyl-[acyl-carrier protein] + Malonyl-[acyl-carrier protein] <=> 3-Oxoacyl-[acyl-carrier protein] + CO2 + Acyl-carrier protein (R02768, EC 2.3.1.179). Catalysed by 3-oxoacyl-[acyl-carrier-protein] synthase II: SSAL8618_02140.

Other genes on the map
- SSAL8618_03225: penicillin-binding protein [K00687]
- SSAL8618_02595: ATP synthase F0F1 subunit A [K02108]
- SSAL8618_02600: ATP synthase F0F1 subunit B [K02109]
- SSAL8618_02590: ATP F0F1 synthase subunit C [K02110]
- SSAL8618_02610: ATP F0F1 synthase subunit alpha [K02111; EC 7.1.2.2, 7.2.2.1]
- SSAL8618_02620: ATP synthase subunit beta [K02112; EC 7.1.2.2, 7.2.2.1]
- SSAL8618_02605: ATP synthase F0F1 subunit delta [K02113]
- SSAL8618_02625: ATP synthase F0F1 subunit epsilon [K02114]
- SSAL8618_02615: ATP synthase F0F1 subunit gamma [K02115]
- SSAL8618_02880: glucosamine-6-phosphate deaminase [K02564; EC 3.5.99.6]
- SSAL8618_09550: membrane protein [K03693]
- SSAL8618_01500: penicillin-binding protein [K05366; EC 2.4.99.28, 3.4.16.4]
- SSAL8618_00550: peptidase M15 [K07258; EC 3.4.16.4]
- SSAL8618_00555: peptidase M15 [K07258; EC 3.4.16.4]
- SSAL8618_00940: D-alanyl-D-alanine carboxypeptidase [K07260; EC 3.4.17.14]
- SSAL8618_02470: hypothetical protein [K07260; EC 3.4.17.14]
- SSAL8618_02505: signal peptide protein [K07260; EC 3.4.17.14]
- SSAL8618_02515: aspartate aminotransferase [K08969; EC 2.6.1.117]
- SSAL8618_01405: penicillin-binding protein [K12555; EC 2.4.99.28, 3.4.16.4]
- SSAL8618_08670: penicillin-binding protein [K12556]

Modules complete in this genome
- Valine/isoleucine biosynthesis, pyruvate => valine / 2-oxobutanoate => isoleucine (M00019)
- Serine biosynthesis, glycerate-3P => serine (M00020)
- Cysteine biosynthesis, serine => cysteine (M00021)
- Tryptophan biosynthesis, chorismate => tryptophan (M00023)
- C10-C20 isoprenoid biosynthesis, bacteria (M00364)
- Histidine biosynthesis, PRPP => histidine (M00026)
- Ornithine biosynthesis, glutamate => ornithine (M00028)
- De novo purine biosynthesis, PRPP + glutamine => IMP (M00048)
- Adenine ribonucleotide biosynthesis, IMP => ADP,ATP (M00049)
- Guanine ribonucleotide biosynthesis, IMP => GDP,GTP (M00050)
- Pyrimidine ribonucleotide biosynthesis, UMP => UDP/UTP,CDP/CTP (M00052)
- Deoxyribonucleotide biosynthesis, ADP/GDP/CDP/UDP => dATP/dGTP/dCTP/dUTP (M00053)
- C1-unit interconversion, prokaryotes (M00140)
- Citrate cycle, first carbon oxidation, oxaloacetate => 2-oxoglutarate (M00010)
- Glycolysis, core module involving three-carbon compounds (M00002)
- PRPP biosynthesis, ribose-5P => PRPP (M00005)
- Glycolysis (Embden-Meyerhof pathway), glucose => pyruvate (M00001)
- Proline biosynthesis, glutamate => proline (M00015)
- Methionine biosynthesis, aspartate => homoserine => methionine (M00017)
- Threonine biosynthesis, aspartate => homoserine => threonine (M00018)
- Coenzyme A biosynthesis, pantothenate => CoA (M00120)
- UDP-Glc biosynthesis, Glc => UDP-Glc (M00549)
- Isoleucine biosynthesis, threonine => 2-oxobutanoate => isoleucine (M00570)
- F-type ATPase, prokaryotes and chloroplasts (M00157)
- Phosphate acetyltransferase-acetate kinase pathway, acetyl-CoA => acetate (M00579)
- Leucine biosynthesis, 2-oxoisovalerate => 2-oxoisocaproate (M00432)
- Fatty acid biosynthesis, initiation (M00082)
- Fatty acid biosynthesis, elongation (M00083)
- Pyruvate oxidation, pyruvate => acetyl-CoA (M00307)
- Arginine biosynthesis, ornithine => arginine (M00844)
- Glycogen degradation, glycogen => glucose-6P (M00855)
- dTDP-L-Rha biosynthesis, Glc-1P => dTDP-L-Rha (M00793)
- Glycogen biosynthesis, glucose-1P => glycogen/starch (M00854)
- Pyrimidine deoxyribonucleotide biosynthesis, UDP => dTTP (M00938)
- UDP-GlcNAc biosynthesis, prokaryotes, Fru-6P => UDP-GlcNAc (M00909)
- Pyridoxal phosphate biosynthesis, R5P + glyceraldehyde-3P + glutamine => pyridoxal-P (M00916)
- UDP-MurNAc biosynthesis, Fru-6P => UDP-MurNAc (M00995)
- PreQ1 biosynthesis, GTP => 7-Aminomethyl-7-deazaguanine (M00988)
- UDP-Galf biosynthesis, UDP-Glc => UDP-Galf (M01004)

Related pathways
- Glycolysis / Gluconeogenesis; Citrate cycle (TCA cycle); Pentose phosphate pathway; Pentose and glucuronate interconversions; Fructose and mannose metabolism; Galactose metabolism; Fatty acid biosynthesis; Ubiquinone and other terpenoid-quinone biosynthesis; Oxidative phosphorylation; Arginine biosynthesis; Purine metabolism; Pyrimidine metabolism; Alanine, aspartate and glutamate metabolism; Glycine, serine and threonine metabolism; Monobactam biosynthesis; Cysteine and methionine metabolism; Valine, leucine and isoleucine degradation; Valine, leucine and isoleucine biosynthesis; Lysine biosynthesis; Arginine and proline metabolism; Carbapenem biosynthesis; Histidine metabolism; Tyrosine metabolism; Phenylalanine metabolism; Benzoate degradation; Tryptophan metabolism; Phenylalanine, tyrosine and tryptophan biosynthesis; Novobiocin biosynthesis; Taurine and hypotaurine metabolism; Selenocompound metabolism; Cyanoamino acid metabolism; D-Amino acid metabolism; Glutathione metabolism; Starch and sucrose metabolism; Amino sugar and nucleotide sugar metabolism; Streptomycin biosynthesis; Polyketide sugar unit biosynthesis; Acarbose and validamycin biosynthesis; O-Antigen nucleotide sugar biosynthesis; O-Antigen repeat unit biosynthesis; Exopolysaccharide biosynthesis; Peptidoglycan biosynthesis; Teichoic acid biosynthesis; Glycerolipid metabolism; Inositol phosphate metabolism; Glycerophospholipid metabolism; Pyruvate metabolism; Xylene degradation; Chloroalkane and chloroalkene degradation; Naphthalene degradation; Aminobenzoate degradation; Glyoxylate and dicarboxylate metabolism; Propanoate metabolism; Styrene degradation; Butanoate metabolism; C5-Branched dibasic acid metabolism; One carbon pool by folate; Methane metabolism; Carbon fixation by Calvin cycle; Other carbon fixation pathways; Thiamine metabolism; Riboflavin metabolism; Vitamin B6 metabolism; Nicotinate and nicotinamide metabolism; Pantothenate and CoA biosynthesis; Biotin metabolism; Lipoic acid metabolism; Folate biosynthesis; Porphyrin metabolism; Terpenoid backbone biosynthesis; Nitrogen metabolism; Sulfur metabolism
